Pentose phosphate pathway in Brevibacillus agri 5-2
Subsystem of AGORA 1.03 Brevibacillus agri 5-2, a genome-scale metabolic model of Brevibacillus agri 5-2. It holds 23 reactions and 24 genes.

- Flavin adenine dinucleotide oxidized + D-gluconate => 2-Dehydro-D-gluconate + Flavin adenine dinucleotide reduced in the cytosol. gluconate 2-dehydrogenase (acceptor), encoded by g.240096.CDS.836 or g.240096.CDS.240.
- ATP + 2-deoxy-D-ribose => 2-deoxy-D-ribose 5-phosphate(2-) + ADP + proton in the cytosol. Deoxyribokinase (EC 2.7.1.15), encoded by g.240096.CDS.1345.
- 2-deoxy-D-ribose 5-phosphate(2-) <=> acetaldehyde + Glyceraldehyde 3-phosphate in the cytosol. 2-Deoxy-D-ribose-5-phosphate acetaldehyde-lyase, encoded by g.240096.CDS.1277.
- Glyceraldehyde 3-phosphate + Sedoheptulose 7-phosphate <=> D-Erythrose 4-phosphate + D-Fructose 6-phosphate in the cytosol. Transaldolase (EC 2.2.1.2), encoded by g.240096.CDS.653.
- Sedoheptulose 1,7-bisphosphate <=> Dihydroxyacetone phosphate + D-Erythrose 4-phosphate in the cytosol. Sedoheptulose 1,7-bisphosphate D-glyceraldehyde-3-phosphate-lyase (EC 4.1.2, 4.1.2.13), encoded by g.240096.CDS.112 or g.240096.CDS.1400 or g.240096.CDS.97.
- D-Erythrose 4-phosphate + D-xylulose 5-phosphate(2-) <=> D-Fructose 6-phosphate + Glyceraldehyde 3-phosphate in the cytosol. Transketolase (EC 2.2.1.1), encoded by g.240096.CDS.55 or g.240096.CDS.1385 or g.240096.CDS.1096.
- alpha-D-Ribose 5-phosphate + D-xylulose 5-phosphate(2-) <=> Glyceraldehyde 3-phosphate + Sedoheptulose 7-phosphate in the cytosol. Transketolase (EC 2.2.1.1), encoded by g.240096.CDS.55 or g.240096.CDS.1385 or g.240096.CDS.1096.
- ATP + Sedoheptulose 7-phosphate => ADP + proton + Sedoheptulose 1,7-bisphosphate in the cytosol. ATPSedoheptulose 7-phosphate 1-phosphotransferase (EC 2.7.1, 2.7.1.11), encoded by (g.240096.CDS.1490 or g.240096.CDS.3229) or (g.240096.CDS.5427 or g.240096.CDS.5035).
- 2-Deoxy-D-ribose 1-phosphate <=> 2-deoxy-D-ribose 5-phosphate(2-) in the cytosol. 2-Deoxy-D-Ribose 1-Phosphate 1, 5-Phosphomutase Ec:5.4.2.7, encoded by g.240096.CDS.675 or g.240096.CDS.177.
- beta-D-glucose 6-phosphate + Nicotinamide adenine dinucleotide phosphate <=> 6-phospho-D-glucono-1,5-lactone + proton + Nicotinamide adenine dinucleotide phosphate - reduced in the cytosol. beta-D-Glucose-6-phosphateNADP+ 1-oxoreductase (EC 1.1.1.363, 1.1.1.49), encoded by g.240096.CDS.1353.
- D-Glucose 6-phosphate + Nicotinamide adenine dinucleotide phosphate <=> 6-phospho-D-glucono-1,5-lactone + proton + Nicotinamide adenine dinucleotide phosphate - reduced in the cytosol. Glucose 6-Phosphate Dehydrogenase (EC 1.1.1.363, 1.1.1.49), encoded by g.240096.CDS.1353.
- D-glucose [extracellular space] + Water [extracellular space] + Ubiquinone-8 [cytosol] => D-gluconate [extracellular space] + proton [extracellular space] + Ubiquinol-8 [cytosol]. Glucose dehydrogenase (ubiquinone-8 as acceptor), no gene assigned.
- ATP + D-gluconate => 6-Phospho-D-gluconate + ADP + proton in the cytosol. gluconokinase (EC 2.7.1.12), encoded by g.240096.CDS.3623 or g.240096.CDS.3623.
- 6-Phospho-D-gluconate => 2-Dehydro-3-deoxy-D-gluconate 6-phosphate + Water in the cytosol. 6-phosphogluconate dehydratase (EC 4.2.1.12), no gene assigned.
- 2-Dehydro-3-deoxy-D-gluconate 6-phosphate => Glyceraldehyde 3-phosphate + pyruvate in the cytosol. 2-dehydro-3-deoxy-phosphogluconate aldolase (EC 4.1.2.14, 4.1.2.55), no gene assigned.
- 6-Phospho-D-gluconate + Nicotinamide adenine dinucleotide phosphate => carbon dioxide + Nicotinamide adenine dinucleotide phosphate - reduced + D-ribulose 5-phosphate(2-) in the cytosol. Phosphogluconate Dehydrogenase (EC 1.1.1.351, 1.1.1.44), encoded by g.240096.CDS.3079.
- D-ribulose 5-phosphate(2-) <=> D-xylulose 5-phosphate(2-) in the cytosol. Ribulose 5-Phosphate 3-Epimerase (EC 5.1.3.1), encoded by g.240096.CDS.1828.
- alpha-D-Ribose 5-phosphate <=> D-ribulose 5-phosphate(2-) in the cytosol. Ribose-5-Phosphate Isomerase (EC 5.3.1.6), encoded by g.240096.CDS.287.
- 6-Phospho-D-gluconate + Nicotinamide adenine dinucleotide => carbon dioxide + Nicotinamide adenine dinucleotide - reduced + D-ribulose 5-phosphate(2-) in the cytosol. phosphogluconate dehydrogenase, NAD-dependent, encoded by g.240096.CDS.3079.
- alpha-D-Ribose 1-phosphate <=> alpha-D-Ribose 5-phosphate in the cytosol. Phosphopentomutase (EC 5.4.2, 5.4.2.2, 5.4.2.7), encoded by g.240096.CDS.675 or g.240096.CDS.177.
- ATP + alpha-D-Ribose 5-phosphate <=> AMP + proton + 5-Phospho-alpha-D-ribose 1-diphosphate in the cytosol. Phosphoribosylpyrophosphate Synthetase (EC 2.7.6.1), encoded by g.240096.CDS.5142.
- ATP + D-ribose => ADP + proton + alpha-D-Ribose 5-phosphate in the cytosol. Ribokinase (EC 2.7.1.15), encoded by g.240096.CDS.1345.
- ATP + D-ribulose => ADP + proton + D-ribulose 5-phosphate(2-) in the cytosol. D-Ribulokinase, encoded by g.240096.CDS.3458.